halo_metacycmodel_50 (Halo-GEM): ADP-L-glycero-beta-D-manno-heptose biosynthesis
Organism: an organism that the file does not name
5 reactions and 4 genes.

reaction | equation | compartment | EC | gene rule | PMID
RXN0-4301: D-sedoheptulose 7-phosphate isomerase | Sedoheptulose7-phosphate -> D-glycero-D-manno-heptose 7-phosphate | system | 5.3.1.28 | g0368 | -
RXN0-4341: heptose 7-phosphate kinase | ATP + D-glycero-D-manno-heptose 7-phosphate -> ADP + D-glycero-beta-D-manno-heptose 1,7-bisphosphate + H+ | system | 2.7.1.167 | g1945 | -
RXN0-4361: D-glycero-beta-D-manno-heptose-1,7-bisphosphate 7-phosphatase | D-glycero-beta-D-manno-heptose 1,7-bisphosphate + H2O -> D-glycero-beta-D-manno-heptose 1-phosphate + phosphate | system | 3.1.3.82 | g1931 | -
RXN0-4342: heptose 1-phosphate adenyltransferase | ATP + D-glycero-beta-D-manno-heptose 1-phosphate + H+ -> ADP-D-glycero-beta-D-manno-heptose + diphosphate | system | 2.7.7.70 | g1945 | -
5.1.3.20-RXN: ADP-L-glycero-D-mannoheptose 6-epimerase | ADP-D-glycero-beta-D-manno-heptose -> ADP-L-glycero-beta-D-manno-heptose | system | 5.1.3.20 | g1935 | -